pseudomonas_carveme (bnsb-lab-iith/NAViFluX): Tyrosine metabolism
Organism: an organism or community that the file does not name
6 reactions and 11 genes.
The model file names no subsystems; reactions are grouped by the subsystem or pathway that their identifiers have in BiGG, VMH, KEGG or MetaCyc, so a group may be only a fragment of its pathway.

reaction | equation | compartment | EC | gene rule | PMID
4 Hydroxyphenylpyruvateoxygen oxidoreductase | 3-(4-Hydroxyphenyl)pyruvate + O2 => CO2 + Homogentisate | cytosol | 1.13.11.27 | NP_249556.1 | -
Homogentisateoxygen 1 2 oxidoreductase  decyclizing | Homogentisate + O2 => 4 Maleylacetoacetate + H+ | cytosol | 1.13.11.5 | NP_250699.1 | -
Maleylacetoacetate isomerase | 4 Maleylacetoacetate => 4 Fumarylacetoacetate | cytosol | 5.2.1.2 | NP_249164.1 or NP_250697.1 or NP_251163.1 or NP_251503.1 or NP_251511.1 | -
Fumarylacetoacetase | 4 Fumarylacetoacetate + H2O => Acetoacetate + Fumarate + H+ | cytosol | 3.7.1.2 | NP_250698.1 | -
2-hydroxyhepta-2,4-diene-1,7-dioate isomerase | 2-Hydroxyhepta-2-4-dienedioate <=> 2-Oxohept-3-ene-1,7-dioate | cytosol | - | NP_252810.1 or NP_252811.1 | -
2-oxo-hept-3-ene-1,7-dioate hydratase | 2-Oxohept-3-ene-1,7-dioate + H2O => 2,4-Dihydroxyhept-2-enedioate | cytosol | 4.2.1.- | NP_252816.1 | -

Genes: NP_249556.1, NP_250698.1, NP_250699.1, NP_252810.1, NP_252811.1, NP_249164.1, NP_250697.1, NP_251163.1, NP_251503.1, NP_251511.1, NP_252816.1